AGORA2 Campylobacter jejuni subsp jejuni ICDCCJ07001: Lipopolysaccharide biosynthesis
Organism: Campylobacter jejuni subsp jejuni ICDCCJ07001
30 reactions and 11 genes.

1. 3-deoxy-D-manno-octulosonic-acid 8-phosphate synthease, reversible, EC 2.5.1.55
   D-Arabinose 5-phosphate + Water + Phosphoenolpyruvate <-> 3-Deoxy-D-manno-octulosonate 8-phosphate + hydrogenphosphate  (cytosol)
   Genes: ICDCCJ07001_RS01830
   MetaNetX MNXR3176

2. 3-deoxy-manno-octulosonate-8-phosphatase, EC 3.1.3.45
   Water + 3-Deoxy-D-manno-octulosonate 8-phosphate -> 3-Deoxy-D-manno-2-octulosonate + hydrogenphosphate  (cytosol)
   Genes: ICDCCJ07001_RS03115
   MetaNetX MNXR3175

3. 3-deoxy-manno-octulosonate cytidylyltransferase, EC 2.7.7.38
   CTP + 3-Deoxy-D-manno-2-octulosonate -> CMP-3-deoxy-D-manno-octulosonate + Diphosphate  (cytosol)
   Genes: ICDCCJ07001_RS04195
   MetaNetX MNXR69298

4. 3-deoxy-D-manno-octulosonic acid transferase, EC 2.4.99.13
   CMP-3-deoxy-D-manno-octulosonate + KDO-lipid IV(A) <-> CMP + proton + KDO(2)-lipid IV(A)  (cytosol)
   MetaNetX MNXR3620

5. Endotoxin Synthesis (lauroyl transferase), EC 2.3.1.-
   Dodecanoyl-ACP (n-C12:0ACP) + KDO(2)-lipid IV(A) -> acyl carrier protein + KDO(2)-lipid IV(A) with laurate  (cytosol)
   Genes: ICDCCJ07001_RS05790
   MetaNetX MNXR37169

6. Endotoxin Synthesis (myristoyl transferase), EC 2.3.1.-
   KDO(2)-lipid IV(A) with laurate + Myristoyl-ACP (n-C14:0ACP) -> acyl carrier protein + KDO(2)-lipid (A)  (cytosol)
   MetaNetX MNXR26675

7. heptosyltransferase I (LPS core synthesis), EC 2.4.1.-
   ADP-L-glycero-D-manno-heptose + KDO(2)-lipid (A) -> ADP + proton + heptosyl-kdo2-lipidA  (cytosol)
   MetaNetX MNXR2941

8. heptosyltransferase II (LPS core synthesis), EC 2.4.1.-
   ADP-L-glycero-D-manno-heptose + heptosyl-kdo2-lipidA -> ADP + proton + heptosyl-heptosyl-kdo2-lipidA  (cytosol)
   Genes: ICDCCJ07001_RS05855
   MetaNetX MNXR2942

9. LPS heptose kinase I (LPS core synthesis), EC 2.7.1.166
   ATP + heptosyl-heptosyl-kdo2-lipidA -> ADP + proton + phospho-heptosyl-heptosyl-kdo2-lipidA  (cytosol)
   MetaNetX MNXR69227

10. heptosyltransferase III (LPS core synthesis), EC 2.4.1.-
   ADP-L-glycero-D-manno-heptose + phospho-heptosyl-heptosyl-kdo2-lipidA -> ADP + proton + heptosyl-phospho-heptosyl-heptosyl-kdo2-lipidA  (cytosol)
   MetaNetX MNXR83108

11. LPS heptose kinase II (LPS core synthesis), EC 2.7.1.167
   ATP + heptosyl-phospho-heptosyl-heptosyl-kdo2-lipidA -> ADP + proton + phospho-heptosyl-phospho-heptosyl-heptosyl-kdo2-lipidA  (cytosol)
   MetaNetX MNXR69228

12. 3-deoxy-D-manno-octulosonic acid transferase III (LPS core biosynthesis), EC 2.4.99.12
   CMP-3-deoxy-D-manno-octulosonate + phospho-heptosyl-phospho-heptosyl-heptosyl-kdo2-lipidA -> CMP + proton + kdo-phospho-heptosyl-phospho-heptosyl-heptosyl-kdo2-lipidA  (cytosol)
   MetaNetX MNXR69478

13. rhamnosyltransferase I (LPS core biosynthesis), EC 2.4.1.-
   dTDP-L-rhamnose + kdo-phospho-heptosyl-phospho-heptosyl-heptosyl-kdo2-lipidA -> dTDP + proton + inner core oligosaccharide lipid A (E coli)  (cytosol)
   MetaNetX MNXR94267

14. glucosyltransferase I (LPS core synthesis), EC 2.4.1.-
   inner core oligosaccharide lipid A (E coli) + UDPglucose -> glucosyl-inner core oligosaccharide lipid A + proton + UDP  (cytosol)
   MetaNetX MNXR94192

15. galactosyltransferase I (LPS core synthesis), EC 2.4.1.-
   glucosyl-inner core oligosaccharide lipid A + UDPglucose -> galactosyl-glucosyl-inner core oligosaccharide lipid A + proton + UDP  (cytosol)
   MetaNetX MNXR69104

16. glucosyltransferase II (LPS core synthesis), EC 2.4.1.-
   galactosyl-glucosyl-inner core oligosaccharide lipid A + UDPglucose -> glucosyl-galactosyl-glucosyl-inner core oligosaccharide lipid A + proton + UDP  (cytosol)
   MetaNetX MNXR69158

17. glucosyltransferase III (LPS core synthesis), EC 2.4.1.-
   glucosyl-galactosyl-glucosyl-inner core oligosaccharide lipid A + UDPglucose -> glucosyl-glucosyl-galactosyl-glucosyl-inner core oligosaccharide lipid A + proton + UDP  (cytosol)
   MetaNetX MNXR69159

18. heptosyltransferase IV (LPS core synthesis), EC 2.4.1.56
   ADP-L-glycero-D-manno-heptose + glucosyl-glucosyl-galactosyl-glucosyl-inner core oligosaccharide lipid A -> ADP + core oligosaccharide lipid A + proton  (cytosol)
   MetaNetX MNXR83109

19. 3-deoxy-D-manno-octulosonic acid transferase, EC 2.4.99.12
   CMP-3-deoxy-D-manno-octulosonate + 2,3,23-Tetrakis(beta-hydroxymyristoyl)-D-glucosaminyl-1,6-beta-D-glucosamine 1,4-bisphosphate -> CMP + proton + KDO-lipid IV(A)  (cytosol)
   MetaNetX MNXR3619

20. sedoheptulose 7-phosphate isomerase (reversible), EC 5.3.1.-
   Sedoheptulose 7-phosphate <-> D-Glycero-D-manno-heptose 7-phosphate  (cytosol)
   MetaNetX MNXR19002

21. D-glycero-D-manno-heptose 7-phosphate kinase, EC 2.7.1.167, 2.7.7.70
   ATP + D-Glycero-D-manno-heptose 7-phosphate -> ADP + D-Glycero-D-manno-heptose 1,7-bisphosphate + proton  (cytosol)
   MetaNetX MNXR58824

22. D-glycero-D-manno-heptose 1,7-bisphosphate phosphatase, EC 3.1.3.82, 3.1.3.83
   D-Glycero-D-manno-heptose 1,7-bisphosphate + Water -> D-Glycero-D-manno-heptose 1-phosphate + hydrogenphosphate  (cytosol)
   Genes: ICDCCJ07001_RS05880
   MetaNetX MNXR2786

23. D-glycero-D-manno-hepose 1-phosphate adenyltransferase, EC 2.7.1.167, 2.7.7.70
   ATP + D-Glycero-D-manno-heptose 1-phosphate + proton -> ADP-D-glycero-D-manno-heptose + Diphosphate  (cytosol)
   MetaNetX MNXR74523

24. ADP-D-glycero-D-manno-heptose epimerase, EC 5.1.3.20
   ADP-D-glycero-D-manno-heptose -> ADP-L-glycero-D-manno-heptose  (cytosol)
   Genes: ICDCCJ07001_RS05875
   MetaNetX MNXR74422

25. dTDP-4-dehydrorhamnose reductase, reversible, EC 1.1.1.133
   dTDP-4-dehydro-6-deoxy-L-mannose(2-) + proton + Nicotinamide adenine dinucleotide phosphate - reduced <-> dTDP-L-rhamnose + Nicotinamide adenine dinucleotide phosphate  (cytosol)
   MetaNetX MNXR69950

26. UDP-3-O-acetylglucosamine deacetylase, EC 3.5.1.108
   Water + UDP-3-O-(3-hydroxytetradecanoyl)-N-acetylglucosamine -> Acetate + UDP-3-O-(3-hydroxytetradecanoyl)-D-glucosamine  (cytosol)
   Genes: ICDCCJ07001_RS00670
   MetaNetX MNXR56025

27. UDP-3-O-(3-hydroxymyristoyl)glucosamine acyltransferase, EC 2.3.1.191
   (R)-3-Hydroxytetradecanoyl-[acyl-carrier protein] + UDP-3-O-(3-hydroxytetradecanoyl)-D-glucosamine -> acyl carrier protein + proton + UDP-2,3-bis(3-hydroxytetradecanoyl)glucosamine  (cytosol)
   Genes: ICDCCJ07001_RS02775
   MetaNetX MNXR38093

28. Lipid A disaccaride synthase, EC 2.4.1.182
   2,3-Bis(3-hydroxytetradecanoyl)-beta-D-glucosaminyl 1-phosphate + UDP-2,3-bis(3-hydroxytetradecanoyl)glucosamine -> proton + Lipid A Disaccharide + UDP  (cytosol)
   Genes: ICDCCJ07001_RS01370
   MetaNetX MNXR55674

29. Tetraacyldisaccharide 4kinase, EC 2.7.1.130
   ATP + Lipid A Disaccharide -> ADP + proton + 2,3,23-Tetrakis(beta-hydroxymyristoyl)-D-glucosaminyl-1,6-beta-D-glucosamine 1,4-bisphosphate  (cytosol)
   Genes: ICDCCJ07001_RS04185
   MetaNetX MNXR5010

30. UDP-sugar hydrolase, EC 3.6.1.45
   Water + UDP-2,3-bis(3-hydroxytetradecanoyl)glucosamine -> 2 proton + 2,3-Bis(3-hydroxytetradecanoyl)-beta-D-glucosaminyl 1-phosphate + UMP  (cytosol)
   MetaNetX MNXR5314

Genes: ICDCCJ07001_RS05875, ICDCCJ07001_RS05790, ICDCCJ07001_RS05880, ICDCCJ07001_RS05855, ICDCCJ07001_RS04195, ICDCCJ07001_RS03115, ICDCCJ07001_RS01830, ICDCCJ07001_RS01370, ICDCCJ07001_RS04185, ICDCCJ07001_RS02775, ICDCCJ07001_RS00670